Metabolic pathways - Rubripirellula lacrimiformis (part 4 of 6)
KEGG pathway rlc01100
Organism: Rubripirellula lacrimiformis (Prokaryotes > Bacteria > Planctomycetota > Rubripirellula)
Projected from a reference pathway through KEGG orthologs, so not all of it need apply to this organism.
Only part of this genome's gene assignments is listed here.

Trehalose biosynthesis, D-glucose-1P => trehalose (module M00565, partly present):
(5) Maltodextrin <=> 1-alpha-D-[(1->4)-alpha-D-Glucosyl](n-1)-alpha-D-glucopyranoside. Reaction R01824.
(6) 1-alpha-D-[(1->4)-alpha-D-Glucosyl](n-1)-alpha-D-glucopyranoside <=> alpha,alpha-Trehalose. 1-alpha-D-[(1->4)-alpha-D-Glucosyl](n-1)-alpha-D-glucopyranoside + H2O <=> alpha,alpha-Trehalose + Maltodextrin (R11256, EC 3.2.1.141). Catalysed by maltooligosyltrehalose trehalohydrolase: treZ (K227x_02430).

Menaquinone biosynthesis, futalosine pathway (module M00930, partly present):
(1) Chorismate <=> 3-[(1-Carboxyvinyl)oxy]benzoate. Chorismate <=> 3-[(1-Carboxyvinyl)oxy]benzoate + H2O (R10666, EC 4.2.1.151). Catalysed by chorismate dehydratase: mqnA (K227x_16700).
(2) 3-[(1-Carboxyvinyl)oxy]benzoate <=> 6-Amino-6-deoxyfutalosine. S-Adenosyl-L-methionine + 3-[(1-Carboxyvinyl)oxy]benzoate + H2O <=> 6-Amino-6-deoxyfutalosine + L-Methionine + HCO3- (R10667, EC 2.5.1.120). Catalysed by aminodeoxyfutalosine synthase: mqnE_2 (K227x_22030).
(3) 6-Amino-6-deoxyfutalosine <=> Futalosine. Reaction R10695.
(4) Futalosine <=> Dehypoxanthine futalosine. Futalosine + H2O <=> Dehypoxanthine futalosine + Hypoxanthine (R08587, EC 3.2.2.26). Catalysed by futalosine hydrolase: mqnB (K227x_44820).
(5) Dehypoxanthine futalosine <=> Cyclic dehypoxanthine futalosine. Dehypoxanthine futalosine + S-Adenosyl-L-methionine <=> Cyclic dehypoxanthine futalosine + 5'-Deoxyadenosine + L-Methionine (R08588, EC 1.21.98.1). Catalysed by cyclic dehypoxanthinyl futalosine synthase: mqnE_1 (K227x_16690).
(6) Cyclic dehypoxanthine futalosine <=> 1,4-Dihydroxy-6-naphthoate. Cyclic dehypoxanthine futalosine <=> 1,4-Dihydroxy-6-naphthoate + Glycerone (R08589, EC 4.1.99.29). Catalysed by 5,8-dihydroxy-2-naphthoate synthase: mqnD (K227x_44810).

Pantothenate biosynthesis, valine/L-aspartate => pantothenate (module M00119, partly present):
(1) L-Valine <=> 3-Methyl-2-oxobutanoic acid. Reaction R01214 (ilvE, K227x_50690), as in step 5 of module M00019.
(2) 3-Methyl-2-oxobutanoic acid <=> 2-Dehydropantoate. 5,10-Methylenetetrahydrofolate + 3-Methyl-2-oxobutanoic acid + H2O <=> Tetrahydrofolate + 2-Dehydropantoate (R01226, EC 2.1.2.11). Catalysed by 3-methyl-2-oxobutanoate hydroxymethyltransferase: panB (K227x_49380).
(3) 2-Dehydropantoate <=> (R)-Pantoate. Reaction R02472.
(4) New starting compound: L-Aspartate <=> beta-Alanine. L-Aspartate <=> beta-Alanine + CO2 (R00489, EC 4.1.1.15). Catalysed by glutamate decarboxylase: gadB (K227x_03570).
(5) (R)-Pantoate + beta-Alanine <=> Pantothenate. ATP + (R)-Pantoate + beta-Alanine <=> AMP + Diphosphate + Pantothenate (R02473, EC 6.3.2.1). Catalysed by pantoate--beta-alanine ligase: panC (K227x_36520).

Semi-phosphorylative Entner-Doudoroff pathway, gluconate => glycerate-3P (module M00308, partly present):
(1) D-Gluconic acid <=> 2-Dehydro-3-deoxy-D-gluconate. Reaction R01538.
(2) 2-Dehydro-3-deoxy-D-gluconate <=> 2-Dehydro-3-deoxy-6-phospho-D-gluconate. ATP + 2-Dehydro-3-deoxy-D-gluconate <=> ADP + 2-Dehydro-3-deoxy-6-phospho-D-gluconate (R01541, EC 2.7.1.45). Catalysed by 2-dehydro-3-deoxygluconokinase: kdgK (K227x_63630).
(3) 2-Dehydro-3-deoxy-6-phospho-D-gluconate <=> D-Glyceraldehyde 3-phosphate + Pyruvate (R05605, EC 4.1.2.14). Catalysed by 2-dehydro-3-deoxyphosphogluconate aldolase / (4S)-4-hydroxy-2-oxoglutarate aldolase: eda (K227x_52830).
(4) D-Glyceraldehyde 3-phosphate <=> 3-Phospho-D-glyceroyl phosphate. Reaction R01061 (gapA), as in step 6 of module M00001.
(5) 3-Phospho-D-glyceroyl phosphate <=> 3-Phospho-D-glycerate. Reaction R01512 (pgk), as in step 7 of module M00001.

Ornithine-ammonia cycle (module M00978, partly present):
(1) Ammonia <=> L-Glutamine. ATP + L-Glutamate + Ammonia <=> ADP + Orthophosphate + L-Glutamine (R00253, EC 6.3.1.2). Catalysed by glutamine synthetase: glnII (K227x_52380).
(2) L-Glutamine <=> Carbamoyl phosphate. 2 ATP + L-Glutamine + HCO3- + H2O <=> 2 ADP + Orthophosphate + L-Glutamate + Carbamoyl phosphate (R00575, EC 6.3.5.5). Catalysed by carbamoyl-phosphate synthase large subunit: carB (K227x_52680); carbamoyl-phosphate synthase small subunit: carA (K227x_40270).
(3) Carbamoyl phosphate <=> L-Citrulline. Carbamoyl phosphate + L-Ornithine <=> Orthophosphate + L-Citrulline (R01398, EC 2.1.3.3). Catalysed by ornithine carbamoyltransferase: argF (K227x_19600).
(4) L-Citrulline <=> N-(L-Arginino)succinate. Reaction R01954 (argG), as in step 7 of module M00845.
(5) N-(L-Arginino)succinate <=> L-Arginine. Reaction R01086.
(6) L-Arginine <=> CO2 + Ammonia. Reaction R13308.

Phenylalanine biosynthesis, chorismate => phenylpyruvate => phenylalanine (module M00024, partly present):
(1) Chorismate <=> Prephenate (R01715, EC 5.4.99.5). Catalysed by chorismate mutase: aroH_2 (K227x_29250); chorismate mutase / prephenate dehydratase: pheA (K227x_25690).
(2) Prephenate <=> Phenylpyruvate. Prephenate <=> Phenylpyruvate + H2O + CO2 (R01373, EC 4.2.1.51). Catalysed by chorismate mutase / prephenate dehydratase: pheA.
(3) Phenylpyruvate <=> L-Phenylalanine. L-Phenylalanine + 2-Oxoglutarate <=> Phenylpyruvate + L-Glutamate (R00694, EC 2.6.1.1, 2.6.1.9). Catalysed by aspartate aminotransferase: aspC_2 (K227x_61110); histidinol-phosphate aminotransferase: hisC.

GABA (gamma-Aminobutyrate) shunt (module M00027, partly present):
(1) L-Glutamate <=> 4-Aminobutanoate. L-Glutamate <=> 4-Aminobutanoate + CO2 (R00261, EC 4.1.1.15). Catalysed by glutamate decarboxylase: gadB.
(2) 4-Aminobutanoate <=> Succinate semialdehyde. Reaction R01648 or R10178.
(3) Succinate semialdehyde <=> Succinate. Succinate semialdehyde + NAD+ + H2O <=> Succinate + NADH + H+ (R00713, EC 1.2.1.16). Catalysed by succinate-semialdehyde dehydrogenase / glutarate-semialdehyde dehydrogenase: gabD1 (K227x_03880). Alternatively: Succinate semialdehyde + NADP+ + H2O <=> Succinate + NADPH + H+ (R00714, EC 1.2.1.16, 1.2.1.79). Catalysed by succinate-semialdehyde dehydrogenase / glutarate-semialdehyde dehydrogenase: gabD1.

C1-unit interconversion, prokaryotes (module M00140, partly present):
(1) Tetrahydrofolate <=> 5,10-Methylenetetrahydrofolate. Reaction R00945 (glyA), as in step 1 of module M00346.
(2) 5,10-Methylenetetrahydrofolate <=> 5,10-Methenyltetrahydrofolate. 5,10-Methylenetetrahydrofolate + NADP+ <=> 5,10-Methenyltetrahydrofolate + NADPH (R01220, EC 1.5.1.5). Catalysed by methylenetetrahydrofolate/methylenetetrahydromethanopterin dehydrogenase (NADP+): mtdA (K227x_52060); methylenetetrahydrofolate dehydrogenase (NADP+) / methenyltetrahydrofolate cyclohydrolase: folD (K227x_13080).
(3) 5,10-Methenyltetrahydrofolate <=> 10-Formyltetrahydrofolate. 5,10-Methenyltetrahydrofolate + H2O <=> 10-Formyltetrahydrofolate + H+ (R01655, EC 3.5.4.9). Catalysed by methylenetetrahydrofolate dehydrogenase (NADP+) / methenyltetrahydrofolate cyclohydrolase: folD.
(4) 10-Formyltetrahydrofolate <=> Tetrahydrofolate. Reaction R00943.

C4-dicarboxylic acid cycle, phosphoenolpyruvate carboxykinase type (module M00170, partly present):
(1) Phosphoenolpyruvate <=> Oxaloacetate. Reaction R00345 (ppc), as in step 3 of module M00173.
(2) Oxaloacetate <=> L-Aspartate. L-Aspartate + 2-Oxoglutarate <=> Oxaloacetate + L-Glutamate (R00355, EC 2.6.1.1). Catalysed by aspartate aminotransferase: aspC_2.
(3) L-Aspartate <=> Oxaloacetate. Reaction R00355 (aspC_2), as in step 2 of module M00170.
(4) Oxaloacetate <=> Phosphoenolpyruvate. ATP + Oxaloacetate <=> ADP + Phosphoenolpyruvate + CO2 (R00341, EC 4.1.1.49). Catalysed by phosphoenolpyruvate carboxykinase (ATP): pckA (K227x_44120).

Isoleucine biosynthesis, pyruvate => 2-oxobutanoate (module M00535, partly present):
(1) Pyruvate <=> (R)-2-Methylmalate. Reaction R07399.
(2) (R)-2-Methylmalate <=> 2-Methylmaleate. (R)-2-Methylmalate <=> 2-Methylmaleate + H2O (R03896, EC 4.2.1.35). Catalysed by 3-isopropylmalate/(R)-2-methylmalate dehydratase large subunit: leuC1; 3-isopropylmalate/(R)-2-methylmalate dehydratase small subunit: leuD1.
(3) 2-Methylmaleate <=> D-erythro-3-Methylmalate. 2-Methylmaleate + H2O <=> D-erythro-3-Methylmalate (R03898, EC 4.2.1.35). Catalysed by 3-isopropylmalate/(R)-2-methylmalate dehydratase large subunit: leuC1; 3-isopropylmalate/(R)-2-methylmalate dehydratase small subunit: leuD1.
(4) D-erythro-3-Methylmalate <=> 2-Oxobutanoate. 2-Oxobutanoate + CO2 + NADH + H+ <=> D-erythro-3-Methylmalate + NAD+ (R00994, EC 1.1.1.85). Catalysed by 3-isopropylmalate dehydrogenase: leuB_1, leuB_2.

Galactose degradation, Leloir pathway, galactose => alpha-D-glucose-1P (module M00632, partly present):
(1) D-Galactose <=> alpha-D-Galactose (R10619, EC 5.1.3.3). Catalysed by aldose 1-epimerase: mro_1 (K227x_24440), mro_2 (K227x_43900).
(2) alpha-D-Galactose <=> alpha-D-Galactose 1-phosphate. Reaction R01092.
(3) alpha-D-Galactose 1-phosphate + UDP-glucose <=> UDP-alpha-D-galactose + D-Glucose 1-phosphate. UDP-glucose + alpha-D-Galactose 1-phosphate <=> D-Glucose 1-phosphate + UDP-alpha-D-galactose (R00955, EC 2.7.7.12). Catalysed by UDPglucose--hexose-1-phosphate uridylyltransferase: galT (K227x_06630).
(4) UDP-alpha-D-galactose <=> UDP-glucose. UDP-glucose <=> UDP-alpha-D-galactose (R00291, EC 5.1.3.2). Catalysed by UDP-glucose 4-epimerase: galE_1 (K227x_13090), rmd (K227x_18740).

Dissimilatory nitrate reduction, nitrate => ammonia (module M00530, partly present):
(1) Nitrate <=> Nitrite. Nitrite + Acceptor + H2O <=> Nitrate + Reduced acceptor (R00798, EC 1.7.99.-). Catalysed by nitrate reductase (cytochrome): napA (K227x_38040). Alternatively: 2 Ferrocytochrome + Nitrate <=> 2 Ferricytochrome + Nitrite + H2O (R03071, EC 1.9.6.1). Catalysed by nitrate reductase (cytochrome): napA.
(2) Nitrite <=> Ammonia. Ammonia + 2 H2O + 6 Ferricytochrome c <=> Nitrite + 6 Ferrocytochrome c + 6 H+ (R05712, EC 1.7.2.2). Catalysed by nitrite reductase (cytochrome c-552): nrfA (K227x_37970); cytochrome c nitrite reductase small subunit: nrfH (K227x_37980).

Arginine succinyltransferase pathway, arginine => glutamate (module M00879, partly present):
(1) L-Arginine <=> N2-Succinyl-L-arginine. Succinyl-CoA + L-Arginine <=> CoA + N2-Succinyl-L-arginine (R00832, EC 2.3.1.109). Catalysed by arginine N-succinyltransferase: astA (K227x_61000).
(2) N2-Succinyl-L-arginine <=> N2-Succinyl-L-ornithine. N2-Succinyl-L-arginine + 2 H2O <=> N2-Succinyl-L-ornithine + CO2 + 2 Ammonia (R04189, EC 3.5.3.23). Catalysed by succinylarginine dihydrolase: astB (K227x_17390).
(3) N2-Succinyl-L-ornithine <=> N-Succinyl-L-glutamate 5-semialdehyde. Reaction R04217.
(4) N-Succinyl-L-glutamate 5-semialdehyde <=> N-Succinyl-L-glutamate. N-Succinyl-L-glutamate 5-semialdehyde + NAD+ + H2O <=> N-Succinyl-L-glutamate + NADH + H+ (R05049, EC 1.2.1.71). Catalysed by succinylglutamic semialdehyde dehydrogenase: astD (K227x_17380).
(5) N-Succinyl-L-glutamate <=> L-Glutamate. Reaction R00411.

Lipoic acid biosynthesis, plants and bacteria, octanoyl-ACP => dihydrolipoyl-E2/H (module M00881, partly present):
(1) Octanoyl-[acp] <=> [Lipoyl-carrier protein E2]-N6-octanoyl-L-lysine. Reaction R12427.
(2) [Lipoyl-carrier protein E2]-N6-octanoyl-L-lysine <=> Enzyme N6-(dihydrolipoyl)lysine. [Lipoyl-carrier protein E2]-N6-octanoyl-L-lysine + [Fe-S] cluster scaffold protein carrying a [4Fe-4S]2+ cluster + 2 S-Adenosyl-L-methionine + 2 Reduced [2Fe-2S] ferredoxin + 8 H+ <=> Enzyme N6-(dihydrolipoyl)lysine + [Fe-S] cluster scaffold protein + 2 Hydrogen sulfide + 4 Fe2+ + 2 L-Methionine + 2 5'-Deoxyadenosine + 2 Oxidized [2Fe-2S] ferredoxin (R12423, EC 2.8.1.8). Catalysed by lipoyl synthase: lipA (K227x_60910).
(3) From the substrate of step 1: Octanoyl-[acp] <=> [Glycine cleavage system H]-N6-octanoyl-L-lysine. Octanoyl-[acp] + Glycine cleavage system H <=> [Glycine cleavage system H]-N6-octanoyl-L-lysine + Acyl-carrier protein (R12428, EC 2.3.1.181). Catalysed by lipoyl(octanoyl) transferase: lipM (K227x_10780).
(4) [Glycine cleavage system H]-N6-octanoyl-L-lysine <=> Dihydrolipoylprotein. [Glycine cleavage system H]-N6-octanoyl-L-lysine + [Fe-S] cluster scaffold protein carrying a [4Fe-4S]2+ cluster + 2 S-Adenosyl-L-methionine + 2 Reduced [2Fe-2S] ferredoxin + 8 H+ <=> Dihydrolipoylprotein + [Fe-S] cluster scaffold protein + 2 Hydrogen sulfide + 4 Fe2+ + 2 L-Methionine + 2 5'-Deoxyadenosine + 2 Oxidized [2Fe-2S] ferredoxin (R12424, EC 2.8.1.8). Catalysed by lipoyl synthase: lipA.

Hydroxyproline degradation, trans-4-hydroxy-L-proline => 2-oxoglutarate (module M00948, partly present):
(1) Hydroxyproline <=> cis-4-Hydroxy-D-proline (R03296, EC 5.1.1.8). Catalysed by 4-hydroxyproline epimerase: K227x_30710.
(2) cis-4-Hydroxy-D-proline <=> 1-Pyrroline-4-hydroxy-2-carboxylate. Reaction R11428.
(3) 1-Pyrroline-4-hydroxy-2-carboxylate <=> 2,5-Dioxopentanoate. 1-Pyrroline-4-hydroxy-2-carboxylate + H2O <=> 2,5-Dioxopentanoate + Ammonia (R02280, EC 3.5.4.22). Catalysed by 1-pyrroline-4-hydroxy-2-carboxylate deaminase: dapA_1 (K227x_06430), dapA_4 (K227x_30720).
(4) 2,5-Dioxopentanoate <=> 2-Oxoglutarate. 2,5-Dioxopentanoate + NADP+ + H2O <=> 2-Oxoglutarate + NADPH + H+ (R00264, EC 1.2.1.26, 1.2.1.3). Catalysed by aldehyde dehydrogenase (NAD+): betB (K227x_16610), aldA (K227x_55870); 2,5-dioxopentanoate dehydrogenase: aldH (K227x_12930).

Thiamine salvage pathway, HMP/HET => TMP (module M00899, partly present):
(1) 5-(2-Hydroxyethyl)-4-methylthiazole <=> 4-Methyl-5-(2-phosphooxyethyl)thiazole. Reaction R04448.
(2) New starting compound: 4-Amino-5-hydroxymethyl-2-methylpyrimidine <=> 4-Amino-2-methyl-5-(phosphooxymethyl)pyrimidine. ATP + 4-Amino-5-hydroxymethyl-2-methylpyrimidine <=> ADP + 4-Amino-2-methyl-5-(phosphooxymethyl)pyrimidine (R03471, EC 2.7.1.49). Catalysed by hydroxymethylpyrimidine/phosphomethylpyrimidine kinase: thiD.
(3) 4-Amino-2-methyl-5-(phosphooxymethyl)pyrimidine <=> 4-Amino-5-hydroxymethyl-2-methylpyrimidine diphosphate. Reaction R04509 (thiD), as in step 7 of module M00895.
(4) 4-Amino-5-hydroxymethyl-2-methylpyrimidine diphosphate + 4-Methyl-5-(2-phosphooxyethyl)thiazole <=> Thiamin monophosphate. 4-Amino-5-hydroxymethyl-2-methylpyrimidine diphosphate + 4-Methyl-5-(2-phosphooxyethyl)thiazole <=> Diphosphate + Thiamin monophosphate (R03223, EC 2.5.1.3). Catalysed by thiamine-phosphate pyrophosphorylase: thiE.

dTDP-Qui4NAc biosynthesis, Glc-1P => dTDP-Qui4NAc (module M01026, partly present):
(1) D-Glucose 1-phosphate <=> dTDP-glucose. dTTP + D-Glucose 1-phosphate <=> Diphosphate + dTDP-glucose (R02328, EC 2.7.7.24). Catalysed by glucose-1-phosphate thymidylyltransferase: rmlA2 (K227x_19200), rmlA1 (K227x_64940).
(2) dTDP-glucose <=> dTDP-4-oxo-6-deoxy-D-glucose. dTDP-glucose <=> dTDP-4-oxo-6-deoxy-D-glucose + H2O (R06513, EC 4.2.1.46). Catalysed by dTDP-glucose 4,6-dehydratase: rffG_1 (K227x_19210), rffG_2 (K227x_64930).
(3) dTDP-4-oxo-6-deoxy-D-glucose <=> dTDP-4-amino-4,6-dideoxy-D-glucose. dTDP-4-amino-4,6-dideoxy-D-glucose + 2-Oxoglutarate <=> dTDP-4-oxo-6-deoxy-D-glucose + L-Glutamate (R02773, EC 2.6.1.33). Catalysed by dTDP-4-amino-4,6-dideoxy-D-glucose transaminase: vioA (K227x_19190).
(4) dTDP-4-amino-4,6-dideoxy-D-glucose <=> dTDP-4-acetamido-4,6-dideoxy-D-glucose. Reaction R10174.

Glycogen degradation, glycogen => glucose-6P (module M00855, partly present):
(1) Starch <=> D-Glucose 1-phosphate. Starch + Orthophosphate <=> Amylose + D-Glucose 1-phosphate (R02111, EC 2.4.1.1). Catalysed by glycogen phosphorylase: malP_1 (K227x_05190), malP_2 (K227x_52200); 4-alpha-glucanotransferase: malQ (K227x_52190); 4-alpha-glucanotransferase: amyA (K227x_06600).
(2) D-Glucose 1-phosphate <=> D-Glucose 6-phosphate (R08639, EC 5.4.2.2). Catalysed by phosphoglucomutase: pgm (K227x_23860), pgcA (K227x_47210).

Guanine ribonucleotide degradation, GMP => Urate (module M00959, partly present):
(1) GMP <=> Guanosine. GMP + H2O <=> Guanosine + Orthophosphate (R01227, EC 3.1.3.5). Catalysed by 5'/3'-nucleotidase: surE_1 (K227x_02120), surE_2 (K227x_17440), K227x_62410.
(2) Guanosine <=> Guanine. Guanosine + Orthophosphate <=> Guanine + alpha-D-Ribose 1-phosphate (R02147, EC 2.4.2.1). Catalysed by purine-nucleoside phosphorylase: punA_1 (K227x_59480), punA_2 (K227x_59490).
(3) Guanine <=> Xanthine. Reaction R01676.
(4) Xanthine <=> Urate. Reaction R02103 or R02107.

Further reactions:
3-Hydroxypropionyl-CoA <=> Propenoyl-CoA. 3-Hydroxypropionyl-CoA <=> Propenoyl-CoA + H2O (R03045, EC 4.2.1.17). Catalysed by 3-hydroxyacyl-CoA dehydrogenase / enoyl-CoA hydratase / 3-hydroxybutyryl-CoA epimerase: fadJ.
Propenoyl-CoA <=> Propanoyl-CoA. Propanoyl-CoA + NADP+ <=> Propenoyl-CoA + NADPH + H+ (R00919, EC 1.3.1.-). Catalysed by acrylyl-CoA reductase (NADPH): acuI (K227x_40530).
3-Oxo-OPC8-CoA <=> OPC6-CoA. OPC6-CoA + Acetyl-CoA <=> CoA + 3-Oxo-OPC8-CoA (R07891, EC 2.3.1.16). Catalysed by acetyl-CoA acyltransferase: phbA.
3-Oxo-OPC6-CoA <=> OPC4-CoA. OPC4-CoA + Acetyl-CoA <=> CoA + 3-Oxo-OPC6-CoA (R07895, EC 2.3.1.16). Catalysed by acetyl-CoA acyltransferase: phbA.
3-Oxo-OPC4-CoA <=> (+)-7-Isojasmonic acid CoA. (+)-7-Isojasmonic acid CoA + Acetyl-CoA <=> CoA + 3-Oxo-OPC4-CoA (R07899, EC 2.3.1.16). Catalysed by acetyl-CoA acyltransferase: phbA.
2-Oxoglutarate <=> L-Glutamate. L-Glutamate + NADP+ + H2O <=> 2-Oxoglutarate + Ammonia + NADPH + H+ (R00248, EC 1.4.1.13, 1.4.1.3, 1.4.1.4). Catalysed by glutamate dehydrogenase (NAD(P)+): gdhA_3 (K227x_63420); glutamate dehydrogenase (NADP+): gdhA_1 (K227x_45770), gdhA_2 (K227x_57960); glutamate synthase (NADPH) large chain: gltB_2 (K227x_15660); glutamate synthase (NADPH) small chain: gltB_1 (K227x_15650).
D-Erythrose 4-phosphate + Glycerone phosphate <=> Sedoheptulose 1,7-bisphosphate. Sedoheptulose 1,7-bisphosphate <=> Glycerone phosphate + D-Erythrose 4-phosphate (R01829, EC 4.1.2.13). Catalysed by fructose-bisphosphate aldolase, class II: fbaA; fructose-bisphosphate aldolase, class I: fbaB.
L-Methionine <=> S-Adenosyl-L-methionine. Orthophosphate + Diphosphate + S-Adenosyl-L-methionine <=> ATP + L-Methionine + H2O (R00177, EC 2.5.1.6). Catalysed by S-adenosylmethionine synthetase: metK (K227x_00240).
S-Methyl-5-thio-D-ribose 1-phosphate <=> S-Methyl-5-thio-D-ribulose 1-phosphate (R04420, EC 5.3.1.23). Catalysed by methylthioribose-1-phosphate isomerase: mtnA (K227x_02140).
Uroporphyrinogen III <=> Precorrin 2. 2 S-Adenosyl-L-methionine + Uroporphyrinogen III <=> 2 S-Adenosyl-L-homocysteine + Precorrin 2 (R03194, EC 2.1.1.107). Catalysed by uroporphyrinogen III methyltransferase / synthase: nasF.
Sirohydrochlorin <=> Cobalt-sirohydrochlorin. Sirohydrochlorin + Cobalt ion <=> Cobalt-sirohydrochlorin + 2 H+ (R05807, EC 4.99.1.3). Catalysed by sirohydrochlorin cobaltochelatase: cbiX (K227x_60760).
trans-Anhydromevalonate 5-phosphate <=> Isopentenyl phosphate. trans-Anhydromevalonate 5-phosphate <=> Isopentenyl phosphate + CO2 (R12895, EC 4.1.1.126). Catalysed by flavin prenyltransferase: K227x_37180.
5-Oxopentanoate <=> Glutarate. 5-Oxopentanoate + NAD+ + H2O <=> Glutarate + NADH + H+ (R02401, EC 1.2.1.20). Catalysed by succinate-semialdehyde dehydrogenase / glutarate-semialdehyde dehydrogenase: gabD1.
(S)-2-Hydroxyglutarate <=> 2-Oxoglutarate. (S)-2-Hydroxyglutarate + Quinone <=> 2-Oxoglutarate + Hydroquinone (R12217, EC 1.1.5.13). Catalysed by (S)-2-hydroxyglutarate dehydrogenase: lhgO (K227x_24890).
Uridine <=> alpha-D-Ribose 1-phosphate. Uridine + Orthophosphate <=> Uracil + alpha-D-Ribose 1-phosphate (R01876, EC 2.4.2.2). Catalysed by pyrimidine-nucleoside phosphorylase: pdp (K227x_50740).
D-Ribulose 1-phosphate <=> Glycerone phosphate. D-Ribulose 1-phosphate <=> Glycerone phosphate + Glycolaldehyde (R12696, EC 4.1.2.17). Catalysed by L-fuculose-phosphate aldolase: mtnB (K227x_16080), fucA_1 (K227x_55880).
Demethylmenaquinol <=> Menaquinol. Demethylmenaquinol + S-Adenosyl-L-methionine <=> Menaquinol + S-Adenosyl-L-homocysteine (R09736, EC 2.1.1.163). Catalysed by demethylmenaquinone methyltransferase / 2-methoxy-6-polyprenyl-1,4-benzoquinol methylase: ubiE_3 (K227x_37170).
4-Hydroxybenzoate + all-trans-Polyprenyl diphosphate <=> 4-Hydroxy-3-polyprenylbenzoate. all-trans-Polyprenyl diphosphate + 4-Hydroxybenzoate <=> 4-Hydroxy-3-polyprenylbenzoate + Diphosphate (R05000, EC 2.5.1.39). Catalysed by 4-hydroxybenzoate polyprenyltransferase: ubiA (K227x_22040).
4-Hydroxy-3-polyprenylbenzoate <=> 2-Polyprenylphenol. 2-Polyprenylphenol + CO2 <=> 4-Hydroxy-3-polyprenylbenzoate (R04985, EC 4.1.1.98). Catalysed by flavin prenyltransferase: K227x_37180.
2-Methoxy-6-all-trans-polyprenyl-1,4-benzoquinol <=> 5-Methoxy-2-methyl-3-(all-trans-polyprenyl)benzene-1,4-diol. S-Adenosyl-L-methionine + 2-Methoxy-6-all-trans-polyprenyl-1,4-benzoquinol <=> S-Adenosyl-L-homocysteine + 5-Methoxy-2-methyl-3-(all-trans-polyprenyl)benzene-1,4-diol (R09737, EC 2.1.1.201). Catalysed by demethylmenaquinone methyltransferase / 2-methoxy-6-polyprenyl-1,4-benzoquinol methylase: ubiE_3.
Xylitol <=> D-Xylulose. Xylitol + NAD+ <=> D-Xylulose + NADH + H+ (R01896, EC 1.1.1.14). Catalysed by L-iditol 2-dehydrogenase: K227x_16670, gutB_2 (K227x_61310).
D-Xylulose <=> D-Xylulose 5-phosphate. ATP + D-Xylulose <=> ADP + D-Xylulose 5-phosphate (R01639, EC 2.7.1.17). Catalysed by xylulokinase: xylB (K227x_12610).
Cob(II)yrinate a,c diamide <=> Adenosyl cobyrinate a,c diamide. 2 ATP + 2 Cob(II)yrinate a,c diamide + [Reduced NADPH---hemoprotein reductase] <=> 2 Triphosphate + 2 Adenosyl cobyrinate a,c diamide + [Oxidized NADPH---hemoprotein reductase] (R12184, EC 2.5.1.17). Catalysed by cob(I)alamin adenosyltransferase: yvqK (K227x_08310).
(GlcA)2 (GlcN)1 (GlcNAc)1 (LIdoA)1 (S)4 <=> (GlcA)2 (GlcN)1 (GlcNAc)1 (LIdoA)1 (S)3. G13034 + H2O <=> G13035 + Sulfate (R07812, EC 3.1.6.13). Catalysed by iduronate 2-sulfatase: betC_18 (K227x_60000).
Phenylacetic acid <=> Phenylacetyl-CoA. ATP + Phenylacetic acid + CoA <=> AMP + Diphosphate + Phenylacetyl-CoA (R02539, EC 6.2.1.30). Catalysed by phenylacetate-CoA ligase: paaK (K227x_11900).
5-Carboxy-2-pentenoyl-CoA <=> (3S)-3-Hydroxyadipyl-CoA. 5-Carboxy-2-pentenoyl-CoA + H2O <=> (3S)-3-Hydroxyadipyl-CoA (R06942, EC 4.2.1.17). Catalysed by 3-hydroxyacyl-CoA dehydrogenase / enoyl-CoA hydratase / 3-hydroxybutyryl-CoA epimerase: fadJ.
(3S)-3-Hydroxyadipyl-CoA <=> 3-Oxoadipyl-CoA. (3S)-3-Hydroxyadipyl-CoA + NAD+ <=> 3-Oxoadipyl-CoA + NADH + H+ (R06941, EC 1.1.1.35). Catalysed by 3-hydroxyacyl-CoA dehydrogenase / enoyl-CoA hydratase / 3-hydroxybutyryl-CoA epimerase: fadJ.
3-Oxoadipyl-CoA <=> Succinyl-CoA. Succinyl-CoA + Acetyl-CoA <=> CoA + 3-Oxoadipyl-CoA (R00829, EC 2.3.1.16). Catalysed by acetyl-CoA acyltransferase: phbA.
(Z)-But-2-ene-1,2,3-tricarboxylate <=> (2S,3R)-3-Hydroxybutane-1,2,3-tricarboxylate. (2S,3R)-3-Hydroxybutane-1,2,3-tricarboxylate <=> (Z)-But-2-ene-1,2,3-tricarboxylate + H2O (R04425, EC 4.2.1.99). Catalysed by aconitate hydratase A / 2-methylisocitrate dehydratase: acn.
L-Leucine <=> 4-Methyl-2-oxopentanoate. L-Leucine + 2-Oxoglutarate <=> 4-Methyl-2-oxopentanoate + L-Glutamate (R01090, EC 2.6.1.42). Catalysed by branched-chain amino acid aminotransferase: ilvE, K227x_50690.
3-Methylglutaconyl-CoA <=> (S)-3-Hydroxy-3-methylglutaryl-CoA. (S)-3-Hydroxy-3-methylglutaryl-CoA <=> 3-Methylglutaconyl-CoA + H2O (R02085, EC 4.2.1.18). Catalysed by methylglutaconyl-CoA hydratase: caiD (K227x_55760).
L-Galactose <=> L-Galactono-1,4-lactone. L-Galactose + NAD+ <=> L-Galactono-1,4-lactone + NADH + H+ (R07675, EC 1.1.1.122). Catalysed by D-threo-aldose 1-dehydrogenase: pld1 (K227x_30110).
Isopenicillin N <=> Penicillin N (R04147, EC 5.1.1.17). Catalysed by isopenicillin-N epimerase: cefD (K227x_38360).
CO2 <=> Formylmethanofuran. Formylmethanofuran + 2 Oxidized ferredoxin + H2O <=> Methanofuran + 2 Reduced ferredoxin + CO2 + 2 H+ (R03015, EC 1.2.7.12). Catalysed by formylmethanofuran dehydrogenase subunit A: fhcA (K227x_49360); formylmethanofuran dehydrogenase subunit C: fhcC (K227x_49340).
Formylmethanofuran <=> 5-Formyl-5,6,7,8-tetrahydromethanopterin. Formylmethanofuran + 5,6,7,8-Tetrahydromethanopterin <=> Methanofuran + 5-Formyl-5,6,7,8-tetrahydromethanopterin (R03390, EC 2.3.1.101). Catalysed by formylmethanofuran--tetrahydromethanopterin N-formyltransferase: fhcD_1 (K227x_47420), fhcD_2 (K227x_49350).
5-Formyl-5,6,7,8-tetrahydromethanopterin <=> 5,10-Methenyltetrahydromethanopterin. 5,10-Methenyltetrahydromethanopterin + H2O <=> 5-Formyl-5,6,7,8-tetrahydromethanopterin + H+ (R03464, EC 3.5.4.27). Catalysed by methenyltetrahydromethanopterin cyclohydrolase: mch (K227x_27840).
Anthraniloyl-CoA <=> 2-Methylquinolin-4-ol. Anthraniloyl-CoA + 2 Malonyl-CoA <=> 2-Methylquinolin-4-ol + 3 CO2 + 3 CoA (R12049, EC 2.3.1.-). Catalysed by acyl carrier protein: acpP_1 (K227x_06900), acpP_2 (K227x_14090), acpP_3 (K227x_52890).
Indoleglycerol phosphate <=> Indole. Indoleglycerol phosphate <=> Indole + D-Glyceraldehyde 3-phosphate (R02340, EC 4.2.1.20). Catalysed by tryptophan synthase alpha chain: trpA; tryptophan synthase beta chain: trpB.
2,3,4,5-Tetrahydrodipicolinate <=> LL-2,6-Diaminoheptanedioate. LL-2,6-Diaminoheptanedioate + 2-Oxoglutarate <=> 2,3,4,5-Tetrahydrodipicolinate + L-Glutamate + H2O (R07613, EC 2.6.1.83). Catalysed by LL-diaminopimelate aminotransferase: dapL (K227x_06580).
Acetate <=> Acetyl-CoA. ATP + Acetate + CoA <=> AMP + Diphosphate + Acetyl-CoA (R00235, EC 6.2.1.1). Catalysed by acetyl-CoA synthetase: acsA (K227x_29450).
L-Gulonate <=> L-Gulono-1,4-lactone. L-Gulono-1,4-lactone + H2O <=> L-Gulonate (R02933, EC 3.1.1.17). Catalysed by gluconolactonase: gnl_1 (K227x_21090), gnl_2 (K227x_33320), K227x_36910, gnl_4 (K227x_41680).
5,10-Methylenetetrahydrofolate <=> 5-Methyltetrahydrofolate. 5-Methyltetrahydrofolate + NAD+ <=> 5,10-Methylenetetrahydrofolate + NADH + H+ (R07168, EC 1.5.1.54). Catalysed by methylenetetrahydrofolate reductase (NADH): metF (K227x_27970).
O-Phospho-L-serine <=> N-[(2S)-2-Amino-2-carboxyethyl]-L-glutamate. O-Phospho-L-serine + L-Glutamate <=> N-[(2S)-2-Amino-2-carboxyethyl]-L-glutamate + Orthophosphate (R11705, EC 2.5.1.140). Catalysed by N-(2-amino-2-carboxyethyl)-L-glutamate synthase: sbnA (K227x_03920).
IMP <=> Inosine. IMP + H2O <=> Inosine + Orthophosphate (R01126, EC 3.1.3.5). Catalysed by 5'/3'-nucleotidase: surE_1, surE_2, K227x_62410.
AMP <=> Adenosine. AMP + H2O <=> Adenosine + Orthophosphate (R00183, EC 3.1.3.5). Catalysed by 5'/3'-nucleotidase: surE_1, surE_2, K227x_62410.
Inosine <=> Hypoxanthine. Inosine + Orthophosphate <=> Hypoxanthine + alpha-D-Ribose 1-phosphate (R01863, EC 2.4.2.1). Catalysed by purine-nucleoside phosphorylase: punA_1, punA_2.
Thiamin monophosphate <=> Thiamine. Thiamin monophosphate + H2O <=> Thiamine + Orthophosphate (R02135, EC 3.1.3.100). Catalysed by ribosome biogenesis GTPase / thiamine phosphate phosphatase: rsgA (K227x_10880).
2-trans,6-trans-Farnesal <=> Farnesoic acid. 2-trans,6-trans-Farnesal + NAD+ + H2O <=> Farnesoic acid + NADH + H+ (R08146, EC 1.2.1.3). Catalysed by aldehyde dehydrogenase (NAD+): betB, aldA.
Carbamoyl phosphate <=> N-Carbamoyl-L-aspartate. Carbamoyl phosphate + L-Aspartate <=> Orthophosphate + N-Carbamoyl-L-aspartate (R01397, EC 2.1.3.2). Catalysed by aspartate carbamoyltransferase catalytic subunit: pyrB_1 (K227x_12810), pyrB_2 (K227x_61520).
N-Carbamoyl-L-aspartate <=> (S)-Dihydroorotate. (S)-Dihydroorotate + H2O <=> N-Carbamoyl-L-aspartate (R01993, EC 3.5.2.3). Catalysed by dihydroorotase: K227x_04450, pyrC_1 (K227x_12820), pyrC_2 (K227x_61250).
(S)-Dihydroorotate <=> Orotate. (S)-Dihydroorotate + Fumarate <=> Orotate + Succinate (R01867, EC 1.3.98.1). Catalysed by dihydroorotate dehydrogenase (fumarate): pyrDB (K227x_04690), pyrD_1 (K227x_04760).
(S)-Dihydroorotate <=> Orotate. (S)-Dihydroorotate + NAD+ <=> Orotate + H+ + NADH (R01869, EC 1.3.1.14). Catalysed by dihydroorotate dehydrogenase electron transfer subunit: pyrK (K227x_13060); dihydroorotate dehydrogenase (NAD+) catalytic subunit: pyrD_2 (K227x_48320).
Orotate + 5-Phospho-alpha-D-ribose 1-diphosphate <=> Orotidine 5'-phosphate. Orotidine 5'-phosphate + Diphosphate <=> Orotate + 5-Phospho-alpha-D-ribose 1-diphosphate (R01870, EC 2.4.2.10). Catalysed by orotate phosphoribosyltransferase: pyrE (K227x_47930).
L-Threonine <=> 2-Oxobutanoate. L-Threonine <=> 2-Oxobutanoate + Ammonia (R00996, EC 4.3.1.19). Catalysed by threonine dehydratase: ilvA (K227x_22260), tdcB (K227x_32020).
7,8-Dihydroneopterin 3'-triphosphate <=> 6-Pyruvoyltetrahydropterin. 7,8-Dihydroneopterin 3'-triphosphate <=> 6-Pyruvoyltetrahydropterin + Triphosphate (R04286, EC 4.2.3.12). Catalysed by 6-pyruvoyltetrahydropterin/6-carboxytetrahydropterin synthase: queD_1, queD_2.
dUMP <=> dTMP. dUMP + 5,10-Methylenetetrahydrofolate <=> Dihydrofolate + dTMP (R02101, EC 2.1.1.45). Catalysed by thymidylate synthase: thyA (K227x_12540).
dTDP <=> dTTP. ATP + dTDP <=> ADP + dTTP (R02093, EC 2.7.4.6). Catalysed by nucleoside-diphosphate kinase: ndk.
D-Glyceraldehyde 3-phosphate <=> (5-Formylfuran-3-yl)methyl phosphate. (5-Formylfuran-3-yl)methyl phosphate + Orthophosphate + 2 H2O <=> 2 D-Glyceraldehyde 3-phosphate (R10935, EC 4.2.3.153). Catalysed by (5-formylfuran-3-yl)methyl phosphate synthase: K227x_16810.
Tyramine <=> gamma-Glutamyltyramine. ATP + Tyramine + L-Glutamate <=> ADP + Orthophosphate + gamma-Glutamyltyramine (R10902, EC 6.3.4.24). Catalysed by tyramine---L-glutamate ligase: K227x_21260.
D-Fructose 6-phosphate <=> D-Glucosamine 6-phosphate. L-Glutamine + D-Fructose 6-phosphate <=> L-Glutamate + D-Glucosamine 6-phosphate (R00768, EC 2.6.1.16). Catalysed by glutamine---fructose-6-phosphate transaminase (isomerizing): glmS (K227x_02890).
UDP-N-acetyl-3-(1-carboxyvinyl)-D-glucosamine <=> UDP-N-acetylmuramate. UDP-N-acetylmuramate + NAD+ <=> UDP-N-acetyl-3-(1-carboxyvinyl)-D-glucosamine + NADH + H+ (R03191, EC 1.3.1.98). Catalysed by UDP-N-acetylmuramate dehydrogenase: murB (K227x_51950).
UDP-N-acetyl-3-(1-carboxyvinyl)-D-glucosamine <=> UDP-N-acetylmuramate. UDP-N-acetylmuramate + NADP+ <=> UDP-N-acetyl-3-(1-carboxyvinyl)-D-glucosamine + NADPH + H+ (R03192, EC 1.3.1.98). Catalysed by UDP-N-acetylmuramate dehydrogenase: murB.
(2R)-O-Phospho-3-sulfolactate <=> (2R)-3-Sulfolactate. (2R)-O-Phospho-3-sulfolactate + H2O <=> (2R)-3-Sulfolactate + Orthophosphate (R05789, EC 3.1.3.71). Catalysed by 2-phosphosulfolactate phosphatase: comB (K227x_11080).
(2R)-3-Sulfolactate <=> 3-Sulfopyruvate. (2R)-3-Sulfolactate + NAD+ <=> 3-Sulfopyruvate + NADH + H+ (R07136, EC 1.1.1.37). Catalysed by malate dehydrogenase: mdh.
L-Aspartate 4-semialdehyde <=> L-2,4-Diaminobutanoate. L-Glutamate + L-Aspartate 4-semialdehyde <=> 2-Oxoglutarate + L-2,4-Diaminobutanoate (R06977, EC 2.6.1.76). Catalysed by diaminobutyrate-2-oxoglutarate transaminase: ectB (K227x_50560).
L-Tyrosine <=> 3-(4-Hydroxyphenyl)pyruvate. L-Tyrosine + 2-Oxoglutarate <=> 3-(4-Hydroxyphenyl)pyruvate + L-Glutamate (R00734, EC 2.6.1.1, 2.6.1.9). Catalysed by aspartate aminotransferase: aspC_2; histidinol-phosphate aminotransferase: hisC.
O-Phospho-L-homoserine <=> L-Threonine. O-Phospho-L-homoserine + H2O <=> L-Threonine + Orthophosphate (R01466, EC 4.2.3.1). Catalysed by threonine synthase: thrC (K227x_09370).
L-Xylulose 5-phosphate <=> L-Ribulose 5-phosphate. L-Ribulose 5-phosphate <=> L-Xylulose 5-phosphate (R03244, EC 5.1.3.22). Catalysed by L-ribulose-5-phosphate 3-epimerase: ulaE_2 (K227x_43280).
(GalNAc)2 (GlcA)1 (LIdoA)1 (S)3 <=> (GalNAc)2 (GlcA)1 (LIdoA)1 (S)2. G13041 + H2O <=> G13042 + Sulfate (R07821, EC 3.1.6.13). Catalysed by iduronate 2-sulfatase: betC_18.
L-Serine <=> Pyruvate. L-Serine <=> Pyruvate + Ammonia (R00220, EC 4.3.1.17, 4.3.1.19). Catalysed by L-serine dehydratase: sdaA (K227x_56730); threonine dehydratase: ilvA, tdcB.
3-Aminopropanal <=> beta-Alanine. 3-Aminopropanal + NAD+ + H2O <=> beta-Alanine + NADH + H+ (R00904, EC 1.2.1.3). Catalysed by aldehyde dehydrogenase (NAD+): betB, aldA.
8-Amino-7-(carboxyamino)nonanoate <=> Dethiobiotin. 8-Amino-7-(carboxyamino)nonanoate + ATP <=> Dethiobiotin + ADP + Orthophosphate (R12934, EC 6.3.3.3). Catalysed by dethiobiotin synthetase: bioD1.
CDP-3,6-dideoxy-D-glucose <=> CDP-3,6-dideoxy-D-mannose (R04266, EC 5.1.3.10). Catalysed by CDP-paratose 2-epimerase: rfbE_1 (K227x_00290), rfbE_2 (K227x_06680).
